# Cardiolipin Biosynthesis CL(16:0/14:0/20:4(5Z,8Z,11Z,14Z)/18:0) (SMP0205788)

Organism: Homo sapiens
Category: Metabolic

## Description
Cardiolipin (CL) is an important component of the inner mitochondrial membrane where it constitutes about 20% of the total lipid composition. It is essential for the optimal function of numerous enzymes that are involved in mitochondrial energy metabolism (Wikipedia). Cardiolipin biosynthesis occurs mainly in the mitochondria, but there also exists an alternative synthesis route for CDP-diacylglycerol that takes place in the endoplasmic reticulum. This second route may supplement this pathway. All membrane-localized enzymes are coloured dark green in the image. First, dihydroxyacetone phosphate (or glycerone phosphate) from glycolysis is used by the cytosolic enzyme glycerol-3-phosphate dehydrogenase [NAD(+)] to synthesize sn-glycerol 3-phosphate. Second, the mitochondrial outer membrane enzyme glycerol-3-phosphate acyltransferase esterifies an acyl-group to the sn-1 position of sn-glycerol 3-phosphate to form 1-acyl-sn-glycerol 3-phosphate (lysophosphatidic acid or LPA). Third, the enzyme 1-acyl-sn-glycerol-3-phosphate acyltransferase converts LPA into phosphatidic acid (PA or 1,2-diacyl-sn-glycerol 3-phosphate) by esterifying an acyl-group to the sn-2 position of the glycerol backbone. PA is then transferred to the inner mitochondrial membrane to continue cardiolipin synthesis. Fourth, magnesium-dependent phosphatidate cytidylyltransferase catalyzes the conversion of PA into CDP-diacylglycerol. Fifth, CDP-diacylglycerol--glycerol-3-phosphate 3-phosphatidyltransferase synthesizes phosphatidylglycerophosphate (PGP). Sixth, phosphatidylglycerophosphatase and protein-tyrosine phosphatase dephosphorylates PGP to form phosphatidylglycerol (PG). Last, cardiolipin synthase catalyzes the synthesis of cardiolipin by transferring a phosphatidyl group from a second CDP-diacylglycerol to PG. It requires a divalent metal cation cofactor.

## Proteins
Glycerol-3-phosphate dehydrogenase [NAD(+)], cytoplasmic (GPD1, P21695); 1-Acyl-sn-glycerol-3-phosphate acyltransferase epsilon (AGPAT5, Q9NUQ2); Phosphatidate cytidylyltransferase 2 (CDS2, O95674); CDP-diacylglycerol--glycerol-3-phosphate 3-phosphatidyltransferase, mitochondrial (PGS1, Q32NB8); Phosphatidylglycerophosphatase and protein-tyrosine phosphatase 1 (PTPMT1, Q8WUK0); Cardiolipin synthase (CRLS1, Q9UJA2); Glycerol-3-phosphate acyltransferase

## Genes in the diagram
GPAM

## Metabolites
CDP-DG(16:0/14:0); CDP-DG(20:4(5Z,8Z,11Z,14Z)/18:0); Coenzyme A; Cytidine monophosphate; Cytidine triphosphate; Dihydroxyacetone phosphate; Glycerol 3-phosphate; Hydrogen Ion; LysoPA(16:0/0:0); NAD; NADH; PA(16:0/14:0); PG(16:0/16:0); PGP(16:0/14:0); Phosphate; Pyrophosphate; Tetradecanoyl-CoA ; Water

## Reactions among these elements
1. Dihydroxyacetone phosphate + NADH => Glycerol 3-phosphate + NAD; enzyme: Glycerol-3-phosphate dehydrogenase [NAD(+)], cytoplasmic (GPD1)

## References
PMID 16678169, PMID 21173190, PMID 22409430, PMID 18238778, PMID 24549054, PMID 7772607, PMID 14702039, PMID 17974005